One subsystem of Bifidobacterium dentium ATCC 27678 (cgj-tang/MAMBO_MCMC_run), a genome-scale metabolic model of Bifidobacterium dentium ATCC 27678: 47 reactions and 51 genes.
The model file names no subsystems; reactions are grouped by the subsystem or pathway that their identifiers have in BiGG, VMH, KEGG or MetaCyc, so a group may be only a fragment of its pathway.

- Adenosine + H2O -> Adenine + D-ribose in the cytosol. adenosine hydrolase (EC 3.2.2.8), encoded by 6666666.58910.peg.969 or 6666666.58910.peg.1069 or 6666666.58910.peg.1364.
- ATP + D-ribose -> ADP + H+ + alpha-D-Ribose 5-phosphate in the cytosol. ribokinase (EC 2.7.1.15), encoded by 6666666.58910.peg.971.
- N-acetyl-D-glucosamine 6-phosphate(2-) + H2O -> acetate + D-Glucosamine 6-phosphate in the cytosol. N-acetylglucosamine-6-phosphate deacetylase (EC 3.5.1.25), encoded by 6666666.58910.peg.923.
- D-Glyceraldehyde + H+ + NADH <-> Glycerol + NAD+ in the cytosol. alcohol dehydrogenase (glycerol) (EC 1.1.1.1), encoded by 6666666.58910.peg.1609 or 6666666.58910.peg.311.
- Glycerol + NAD+ -> glycerone + H+ + NADH in the cytosol. Glycerol dehydrogenase (EC 1.1.1.6), encoded by 6666666.58910.peg.37.
- butanol + NAD+ <-> Butanal + H+ + NADH in the cytosol. alcohol dehydrogenase (butanol) (EC 1.1.1.-), encoded by 6666666.58910.peg.42.
- acetaldehyde + H2O + NAD+ -> acetate + 2 H+ + NADH in the cytosol. aldehyde dehydrogenase (acetaldehyde, NAD) (EC 1.2.1.3), encoded by 6666666.58910.peg.830.
- L-arabinose <-> L-Ribulose in the cytosol. L-arabinose isomerase (EC 5.3.1.4), encoded by 6666666.58910.peg.1067.
- ATP + L-Ribulose -> ADP + H+ + L-Ribulose 5-phosphate in the cytosol. L-ribulokinase (L-ribulose) (EC 2.7.1.16), encoded by 6666666.58910.peg.1065.
- L-Ribulose 5-phosphate <-> D-xylulose 5-phosphate(2-) in the cytosol. L-ribulose-phosphate 4-epimerase (EC 5.1.3.4), encoded by 6666666.58910.peg.1066.
- 2-Dehydro-3-deoxy-D-gluconate + ATP -> 2-Dehydro-3-deoxy-D-gluconate 6-phosphate + ADP + H+ in the cytosol. 2-dehydro-3-deoxygluconokinase (EC 2.7.1.178, 2.7.1.45), encoded by 6666666.58910.peg.716.
- ATP + 2-deoxy-D-ribose -> 2-deoxy-D-ribose 5-phosphate(2-) + ADP + H+ in the cytosol. Deoxyribokinase (EC 2.7.1.15), encoded by 6666666.58910.peg.971.
- H2O + Sucrose 6-phosphate -> D-Fructose + D-Glucose 6-phosphate in the cytosol. beta-fructofuranosidase (EC 3.2.1.26), no gene assigned.
- ATP + D-Fructose -> ADP + D-Fructose 6-phosphate + H+ in the cytosol. hexokinase (D-fructose:ATP) (EC 2.7.1.1), encoded by 6666666.58910.peg.1439.
- D-Mannitol 1-phosphate + NAD+ <-> D-Fructose 6-phosphate + H+ + NADH in the cytosol. mannitol-1-phosphate 5-dehydrogenase (EC 1.1.1.17), no gene assigned.
- D-Mannose 6-phosphate <-> D-Fructose 6-phosphate in the cytosol. mannose-6-phosphate isomerase (EC 5.3.1.8), encoded by 6666666.58910.peg.220.
- D-glucose <-> D-Fructose in the cytosol. xylose isomerase (EC 5.3.1.5), encoded by 6666666.58910.peg.181.
- D-Glucose 1-phosphate <-> D-Glucose 6-phosphate in the cytosol. phosphoglucomutase (EC 5.4.2.2), encoded by 6666666.58910.peg.2067 or 6666666.58910.peg.259.
- Glycerol 3-phosphate + NADP+ <-> Dihydroxyacetone phosphate + H+ + NADPH in the cytosol. glycerol-3-phosphate dehydrogenase (NADP) (EC 1.1.1.94), encoded by 6666666.58910.peg.451.
- Dihydroxyacetone phosphate + H2O -> glycerone + phosphate in the cytosol. alkaline phosphatase (EC 3.1.3.1), encoded by 6666666.58910.peg.784.
- H2O + Melibiose -> D-Galactose + D-glucose in the cytosol. a-galactosidase (melibiose) (EC 3.2.1.22), encoded by 6666666.58910.peg.253 or 6666666.58910.peg.909 or 6666666.58910.peg.505 or 6666666.58910.peg.599 or 6666666.58910.peg.860.
- ATP + D-gluconate -> 6-Phospho-D-gluconate + ADP + H+ in the cytosol. gluconokinase (EC 2.7.1.12), encoded by 6666666.58910.peg.436.
- (3S)-3-Hydroxyadipyl-CoA + NAD+ -> H+ + NADH + 3-Oxoadipyl-CoA in the cytosol. 3-hydroxyadipyl-CoA dehydrogenase (NADH) (EC 1.1.1.35), encoded by 6666666.58910.peg.1598.
- ATP + D-Mannose -> ADP + H+ + D-Mannose 6-phosphate in the cytosol. hexokinase (D-mannose:ATP) (EC 2.7.1.7), no gene assigned.
- H2O + Lactose -> D-Galactose + D-glucose in the cytosol. b-galactosidase (EC 3.2.1.23), encoded by 6666666.58910.peg.845 or 6666666.58910.peg.510 or 6666666.58910.peg.2006 or 6666666.58910.peg.83 or 6666666.58910.peg.1296 or 6666666.58910.peg.754 or 6666666.58910.peg.1080 or 6666666.58910.peg.819 or 6666666.58910.peg.1331.
- H+ + (S)-lactaldehyde + NADH <-> (S)-propane-1,2-diol + NAD+ in the cytosol. lacaldehyde reductase (S-propane-1,2-diol forming) (EC 1.1.1.77), encoded by 6666666.58910.peg.203.
- Trehalose <-> Maltose in the cytosol. maltose trehalose isomerase (EC 5.4.99.16), encoded by 6666666.58910.peg.765.
- Maltose + maltotriose -> D-glucose + Maltotetraose in the cytosol. Amylomaltase (maltotriose) (EC 2.4.1.25), encoded by 6666666.58910.peg.764 or 6666666.58910.peg.319.
- Maltose + Maltotetraose -> D-glucose + maltopentaose in the cytosol. Amylomaltase (maltotetraose) (EC 2.4.1.25), encoded by 6666666.58910.peg.764 or 6666666.58910.peg.319.
- Maltose + maltopentaose -> D-glucose + Maltohexaose in the cytosol. Amylomaltase (maltopentaose) (EC 2.4.1.25), encoded by 6666666.58910.peg.764 or 6666666.58910.peg.319.
- Maltose + Maltohexaose -> D-glucose + maltoheptaose in the cytosol. Amylomaltase (maltohexaose) (EC 2.4.1.25), encoded by 6666666.58910.peg.764 or 6666666.58910.peg.319.
- H2O + maltoheptaose -> D-glucose + Maltohexaose in the cytosol. Maltodextrin glucosidase (maltoheptaose) (EC 3.2.1.1), encoded by 6666666.58910.peg.917.
- H2O + Maltohexaose -> D-glucose + maltopentaose in the cytosol. Maltodextrin glucosidase (maltohexaose) (EC 3.2.1.1), encoded by 6666666.58910.peg.917.
- H2O + maltopentaose -> D-glucose + Maltotetraose in the cytosol. Maltodextrin glucosidase (maltopentaose) (EC 3.2.1.1), encoded by 6666666.58910.peg.917.
- H2O + Maltotetraose -> D-glucose + maltotriose in the cytosol. Maltodextrin glucosidase (maltotetraose) (EC 3.2.1.1), encoded by 6666666.58910.peg.917.
- H2O + maltotriose -> D-glucose + Maltose in the cytosol. Maltodextrin glucosidase (maltotriose) (EC 3.2.1.20), encoded by 6666666.58910.peg.917.
- Acetyl-CoA + Maltose <-> Acetyl-maltose + CoA in the cytosol. maltose O-acetyltransferase (EC 2.3.1.79), encoded by 6666666.58910.peg.1133 or 6666666.58910.peg.174 or 6666666.58910.peg.1524.
- 2-Oxobutanoate + CoA -> Formate + Propanoyl-CoA in the cytosol. 2-Oxobutanoate formate lyase (EC 2.3.1.54), encoded by 6666666.58910.peg.1590.
- phosphate + Propanoyl-CoA -> CoA + Propanoyl phosphate in the cytosol. Phosphate acetyltransferase (EC 2.3.1.8), encoded by 6666666.58910.peg.1949.
- ADP + Propanoyl phosphate <-> ATP + propionate in the cytosol. Propionate kinase (EC 2.7.2.1), encoded by 6666666.58910.peg.1948.
- 2-phosphonatoglycolate(3-) + H2O -> glycolate + phosphate in the cytosol. Phosphoglycolate phosphatase (EC 3.1.3.18), encoded by 6666666.58910.peg.1806.
- H2O + Sucrose -> D-Fructose + D-glucose in the cytosol. sucrose hydrolyzing enzyme (EC 3.2.1.26), encoded by 6666666.58910.peg.917.
- H2O + alpha,alpha-Trehalose 6-phosphate -> D-Glucose 6-phosphate + D-glucose in the cytosol. trehalose-6-phosphate hydrolase (EC 3.2.1.93), no gene assigned.
- UDPglucose <-> UDP-D-galactose(2-) in the cytosol. UDPglucose 4-epimerase (EC 5.1.3.2), encoded by 6666666.58910.peg.210.
- (2R,3R,4S,5R,6R)-3,4,5-trihydroxy-6-(hydroxymethyl)oxan-2-yl phosphate + UDPglucose <-> D-Glucose 1-phosphate + UDP-D-galactose(2-) in the cytosol. UDPglucose--hexose-1-phosphate uridylyltransferase (EC 2.7.7.12), no gene assigned.
- aldehydo-D-xylose <-> D-xylulose in the cytosol. xylose isomerase (EC 5.3.1.5), encoded by 6666666.58910.peg.181.
- ATP + D-xylulose -> ADP + H+ + D-xylulose 5-phosphate(2-) in the cytosol. xylulokinase (EC 2.7.1.17), encoded by 6666666.58910.peg.168.

Genes: 6666666.58910.peg.969, 6666666.58910.peg.1069, 6666666.58910.peg.1364, 6666666.58910.peg.923, 6666666.58910.peg.1609, 6666666.58910.peg.311, 6666666.58910.peg.42, 6666666.58910.peg.830, 6666666.58910.peg.784, 6666666.58910.peg.764, 6666666.58910.peg.319, 6666666.58910.peg.1067, 6666666.58910.peg.716, 6666666.58910.peg.971, 6666666.58910.peg.451, 6666666.58910.peg.253, 6666666.58910.peg.909, 6666666.58910.peg.505, 6666666.58910.peg.599, 6666666.58910.peg.860, 6666666.58910.peg.37, 6666666.58910.peg.436, 6666666.58910.peg.1598, 6666666.58910.peg.1439, 6666666.58910.peg.845, 6666666.58910.peg.510, 6666666.58910.peg.2006, 6666666.58910.peg.83, 6666666.58910.peg.1296, 6666666.58910.peg.754, 6666666.58910.peg.1080, 6666666.58910.peg.819, 6666666.58910.peg.1331, 6666666.58910.peg.203, 6666666.58910.peg.1133, 6666666.58910.peg.174, 6666666.58910.peg.1524, 6666666.58910.peg.220, 6666666.58910.peg.917, 6666666.58910.peg.765, 6666666.58910.peg.1590, 6666666.58910.peg.1806, 6666666.58910.peg.2067, 6666666.58910.peg.259, 6666666.58910.peg.1948, 6666666.58910.peg.1949, 6666666.58910.peg.1065, 6666666.58910.peg.1066, 6666666.58910.peg.210, 6666666.58910.peg.181, 6666666.58910.peg.168

Subsystem: Alternate Carbon Metabolism